640132.3 (emmamglass/ProbioticsAndWomensHealth): Ubiquinone and other terpenoid-quinone biosynthesis
Organism: Segniliparus rotundus DSM 44985
23 reactions and 23 genes.
The model file names no subsystems; reactions are grouped by the subsystem or pathway that their identifiers have in BiGG, VMH, KEGG or MetaCyc, so a group may be only a fragment of its pathway.
The model names genes by KEGG entries, such as srt:Srot_1832. These are probably homologs, not this organism's own genes.

reaction | equation | compartment | EC | gene rule | PMID
Tyrosine Transaminase | L-Tyrosine + 2-Oxoglutarate <-> p-hydroxyphenylpyruvate + L-Glutamate | cytosol | 2.6.1.1, 2.6.1.5, 2.6.1.57 | srt:Srot_1832 | -
Sephchc Synthase | Isochorismate + 2-Oxoglutarate + H+ -> 2-Succinyl-5-enolpyruvyl-6-hydroxy-3-cyclohexene-1-carboxylate + CO2 | cytosol | 2.2.1.9 | srt:Srot_0606 | -
5-Enolpyruvoyl-6-Hydroxy-2-Succinylcyclohex-3-Ene-1-Carboxylate Pyruvate-Lyase [(1R,6R)-6-Hydroxy-2-Succinylcyclohexa-2,4-Diene-1-Carboxylate-Forming] | 2-Succinyl-5-enolpyruvyl-6-hydroxy-3-cyclohexene-1-carboxylate -> SHCHC + Pyruvate | cytosol | 4.2.99.20 | bmh:BMWSH_0356 | -
(1R,6R)-6-hydroxy-2-succinylcyclohexa-2,4-diene-1-carboxylate hydrolyase (2-succinylbenzoate-forming) | SHCHC -> H2O + Succinylbenzoate | cytosol | 4.2.1.113 | srt:Srot_0755 | -
O-Succinylbenzoate:CoA ligase (AMP-forming) | Succinylbenzoate + ATP + CoA -> Succinylbenzoyl-CoA + PPi + AMP + H+ | cytosol | 6.2.1.26 | srt:Srot_0600 | -
Naphthoate Synthase | H+ + Succinylbenzoyl-CoA <-> H2O + 1,4-Dihydroxy-2-naphthoyl-CoA | cytosol | 4.1.3.36 | srt:Srot_2754 | -
1,4-dihydroxy-2-naphthoyl-CoA hydrolase | 1,4-Dihydroxy-2-naphthoyl-CoA + H2O -> 1-4-Dihydroxy-2-naphthoate + CoA + H+ | cytosol | 3.1.2.28 | srt:Srot_1781 or scl:sce3016 | -
rxn04673 | Phytyl diphosphate + 1-4-Dihydroxy-2-naphthoate -> Demethylphylloquinone + CO2 + PPi + 2 H+ | cytosol | 2.5.1.- | srt:Srot_1687 | -
rxn04674 | Demethylphylloquinone + S-Adenosyl-L-methionine -> Vitamin K1 + S-Adenosyl-homocysteine + H+ | cytosol | 2.1.1.163 | srt:Srot_2774 or hvo:HVO_2875 or mma:MM_2332 | -
R05614 | 2-Octaprenyl-3-methyl-5-hydroxy-6-methoxy-1,4-benzoquinone + S-Adenosyl-L-methionine <-> Ubiquinone-8 + S-Adenosyl-homocysteine + 3 H+ | cytosol | 2.1.1.64 | sus:Acid_7436 or chn:A605_06570 or saln:SALB1_3373 | -
S-Adenosyl-L-Methionine:3-(All-Trans-Octaprenyl)Benzene-1,2-Diol 2-O-Methyltransferase | 2-Octaprenyl-6-hydroxyphenol + S-Adenosyl-L-methionine <-> 2-Octaprenyl-6-methoxyphenol + S-Adenosyl-homocysteine + H+ | cytosol | 2.1.1.222 | sus:Acid_7436 or chn:A605_06570 or saln:SALB1_3373 | -
S-Adenosyl-L-Methionine:3-Polyprenylcatechol 1-O-Methyltransferase; | 3-Polyprenylcatechol + S-Adenosyl-L-methionine <-> 2-Polyprenyl-6-methoxyphenol + S-Adenosyl-homocysteine + H+ | cytosol | 2.1.1.-, 2.1.1.222 | sus:Acid_7436 or chn:A605_06570 or saln:SALB1_3373 | -
R08781 | 2-Polyprenyl-3-methyl-5-hydroxy-6-methoxy-1,4-benzoquinone + S-Adenosyl-L-methionine <-> Q + S-Adenosyl-homocysteine | cytosol | 2.1.1.114, 2.1.1.64 | sus:Acid_7436 or chn:A605_06570 or saln:SALB1_3373 | -
R08774 | 2-Polyprenyl-6-methoxy-1,4-benzoquinone + S-Adenosyl-L-methionine <-> 2-Polyprenyl-3-methyl-6-methoxy-1,4-benzoquinone + S-Adenosyl-homocysteine + H+ | cytosol | 2.1.1.201 | srt:Srot_2774 or hvo:HVO_2875 or mma:MM_2332 | -
S-Adenosyl-L-Methione:Demethylmenaquinone Methyltransferase | 2dmmq7 + S-Adenosyl-L-methionine <-> mql7 + S-Adenosyl-homocysteine + H+ | cytosol | 2.1.1.163 | srt:Srot_2774 or hvo:HVO_2875 or mma:MM_2332 | -
S-adenosyl-L-methione:demethylmenaquinol methyltransferase | Demethylmenaquinol + S-Adenosyl-L-methionine <-> Menaquinol + S-Adenosyl-homocysteine + H+ | cytosol | 2.1.1.163 | srt:Srot_2774 or hvo:HVO_2875 or mma:MM_2332 | -
Nadh:Menaquinone Oxidoreductase | NADH + H+ + mql7 <-> NAD + Menaquinol | cytosol | 1.6.5.2 | chz:CHSO_2553 or tim:GMBLW1_13230 or rop:ROP_32780 | -
RXN-2562 | delta-Tocopherol + S-Adenosyl-L-methionine -> beta-Tocopherol + S-Adenosyl-homocysteine + H+ | cytosol | 2.1.1.95 | cig:E7741_08695 or sphb:EP837_02656 | -
S-adenosyl-L-methionine:gamma-tocopherol 5-O-methyltransferase | gamma-Tocopherol + S-Adenosyl-L-methionine -> Vitamin E + S-Adenosyl-homocysteine + H+ | cytosol | 2.1.1.95 | cig:E7741_08695 or sphb:EP837_02656 | -
R07501 | 2-Methyl-6-phytylquinol + S-Adenosyl-L-methionine -> 2,3-Dimethyl-5-phytylquinol + S-Adenosyl-homocysteine + H+ | cytosol | 2.1.1.-, 2.1.1.295 | mbn:Mboo_1437 | -
rxn03397_c | 2-Octaprenyl-6-methoxy-1,4-benzoquinone + S-Adenosyl-L-methionine -> 2-Octaprenyl-3-methyl-6-methoxy-1,4-benzoquinone + S-Adenosyl-homocysteine + H+ | cytosol | 2.1.1.201 | srt:Srot_2774 or hvo:HVO_2875 or mma:MM_2332 | -
All-Trans-Octaprenyl-Diphosphate:4-Hydroxybenzoate 3-Octaprenyltransferase | 4-Hydroxybenzoate + Farnesylfarnesylgeraniol -> 3-Octaprenyl-4-hydroxybenzoate + PPi + H+ | cytosol | 2.5.1.-, 2.5.1.39 | gpb:HDN1F_02370 or srt:Srot_0531 | -
Polyisopentenylpyrolinate:4-hydroxybenzoate nonaprenyltransferase | Polyprenyl diphosphate + 4-Hydroxybenzoate <-> 4-Hydroxy-3-polyprenylbenzoate + PPi + H+ | cytosol | 2.5.1.-, 2.5.1.39 | gpb:HDN1F_02370 or srt:Srot_0531 | -